One subsystem of AGORA2 Staphylococcus epidermidis NIHLM070, a genome-scale metabolic model of Staphylococcus epidermidis NIHLM070, version 2.01: 4 reactions and 3 genes.

reaction | equation | compartment | EC | gene rule | PMID
Aminobutyraldehyde Dehydrogenase | 4-Aminobutanal + H2O + NAD+ → 4-Aminobutanoate + 2 H+ + NADH | cytosol | 1.2.1.-, 1.2.1.19, 1.2.1.3 | Staphylococcus_epidermidis_NIHLM070__.RAST.CDS.1890 or Staphylococcus_epidermidis_NIHLM070__.RAST.CDS.2436 | -
4-Aminobutyraldehyde:nad[c]+ oxidoreductase | 4-Aminobutanal + H2O + NADP+ ⇌ 4-Aminobutanoate + 2 H+ + NADPH | cytosol | 1.2.1.3 | Staphylococcus_epidermidis_NIHLM070__.RAST.CDS.1890 or Staphylococcus_epidermidis_NIHLM070__.RAST.CDS.2436 | -
Aspartate 1-Decarboxylase | L-aspartate + H+ → beta-alanine + CO2 | cytosol | 4.1.1.11, 4.1.1.15 | Staphylococcus_epidermidis_NIHLM070__.RAST.CDS.104 | -
Beta-Aminopropion Aldehyde:NAD+ Oxidoreductase | beta-Aminopropion aldehyde + H2O + NAD+ → beta-alanine + 2 H+ + NADH | cytosol | - | Staphylococcus_epidermidis_NIHLM070__.RAST.CDS.1890 or Staphylococcus_epidermidis_NIHLM070__.RAST.CDS.2436 | -

Subsystem: Beta-alanine metabolism